# Cardiolipin Biosynthesis CL(18:0/20:5(5Z,8Z,11Z,14Z,17Z)/22:5(4Z,7Z,10Z,13Z,16Z)/22:6(4Z,7Z,10Z,13Z,16Z,19Z)) (SMP0213286)

Organism: Homo sapiens
Category: Metabolite Pathway / Metabolic

## Summary
Cardiolipin (CL) is an important component of the inner mitochondrial membrane where it constitutes about 20% of the total lipid composition. It is essential for the optimal function of numerous enzymes that are involved in mitochondrial energy metabolism (Wikipedia). Cardiolipin biosynthesis occurs mainly in the mitochondria, but there also exists an alternative synthesis route for CDP-diacylglycerol that takes place in the endoplasmic reticulum. This second route may supplement this pathway. All membrane-localized enzymes are coloured dark green in the image. First, dihydroxyacetone phosphate (or glycerone phosphate) from glycolysis is used by the cytosolic enzyme glycerol-3-phosphate dehydrogenase [NAD(+)] to synthesize sn-glycerol 3-phosphate. Second, the mitochondrial outer membrane enzyme glycerol-3-phosphate acyltransferase esterifies an acyl-group to the sn-1 position of sn-glycerol 3-phosphate to form 1-acyl-sn-glycerol 3-phosphate (lysophosphatidic acid or LPA). Third, the enzyme 1-acyl-sn-glycerol-3-phosphate acyltransferase converts LPA into phosphatidic acid (PA or 1,2-diacyl-sn-glycerol 3-phosphate) by esterifying an acyl-group to the sn-2 position of the glycerol backbone. PA is then transferred to the inner mitochondrial membrane to continue cardiolipin synthesis. Fourth, magnesium-dependent phosphatidate cytidylyltransferase catalyzes the conversion of PA into CDP-diacylglycerol. Fifth, CDP-diacylglycerol--glycerol-3-phosphate 3-phosphatidyltransferase synthesizes phosphatidylglycerophosphate (PGP). Sixth, phosphatidylglycerophosphatase and protein-tyrosine phosphatase dephosphorylates PGP to form phosphatidylglycerol (PG). Last, cardiolipin synthase catalyzes the synthesis of cardiolipin by transferring a phosphatidyl group from a second CDP-diacylglycerol to PG. It requires a divalent metal cation cofactor.

## Reactions among these elements
1. Dihydroxyacetone phosphate + NADH => Glycerol 3-phosphate + NAD; catalysed by Glycerol-3-phosphate dehydrogenase [NAD(+)], cytoplasmic (GPD1)
2. CDP-DG(18:0/20:5(5Z,8Z,11Z,14Z,17Z)) + Glycerol 3-phosphate => PGP(18:0/20:5(5Z,8Z,11Z,14Z,17Z)) + Cytidine monophosphate; catalysed by CDP-diacylglycerol--glycerol-3-phosphate 3-phosphatidyltransferase, mitochondrial
3. LysoPA(18:0/0:0) + Eicosapentaenoyl-CoA => Coenzyme A + PA(18:0/20:5(5Z,8Z,11Z,14Z,17Z)); catalysed by 1-Acyl-sn-glycerol-3-phosphate acyltransferase epsilon

## Proteins
Glycerol-3-phosphate dehydrogenase [NAD(+)], cytoplasmic (GPD1, P21695); 1-Acyl-sn-glycerol-3-phosphate acyltransferase epsilon (AGPAT5, Q9NUQ2); Phosphatidate cytidylyltransferase 2 (CDS2, O95674); CDP-diacylglycerol--glycerol-3-phosphate 3-phosphatidyltransferase, mitochondrial (PGS1, Q32NB8); Phosphatidylglycerophosphatase and protein-tyrosine phosphatase 1 (PTPMT1, Q8WUK0); Cardiolipin synthase (CRLS1, Q9UJA2); Glycerol-3-phosphate acyltransferase

## Genes in the diagram
GPAM

## Metabolites
CDP-DG(18:0/20:5(5Z,8Z,11Z,14Z,17Z)); CDP-DG(22:5(4Z,7Z,10Z,13Z,16Z)/22:6(4Z,7Z,10Z,13Z,16Z,19Z)); Coenzyme A; Cytidine monophosphate; Cytidine triphosphate; Dihydroxyacetone phosphate; Eicosapentaenoyl-CoA; Glycerol 3-phosphate; Heptadecanoyl-CoA; Hydrogen Ion; LysoPA(18:0/0:0); NAD; NADH; PA(18:0/20:5(5Z,8Z,11Z,14Z,17Z)); PG(16:0/16:0); PGP(18:0/20:5(5Z,8Z,11Z,14Z,17Z)); Phosphate; Pyrophosphate; Water

## References
PMID 16678169, PMID 21173190, PMID 22409430, PMID 16460752, PMID 24549054, PMID 7772607, PMID 14702039, PMID 17974005